# Cardiolipin Biosynthesis CL(22:5(4Z,7Z,10Z,13Z,16Z)/16:0/22:6(4Z,7Z,10Z,13Z,16Z,19Z)/22:5(4Z,7Z,10Z,13Z,16Z)) (SMP0029843, PW030720)

Organism: Homo sapiens
Category: Metabolic

## Summary
Cardiolipin (CL) is an important component of the inner mitochondrial membrane where it constitutes about 20% of the total lipid composition. It is essential for the optimal function of numerous enzymes that are involved in mitochondrial energy metabolism. (Wikipedia) Cardiolipin biosynthesis occurs mainly in the mitochondria, but there also exists an alternative synthesis route for CDP-diacylglycerol that takes place in the endoplasmic reticulum. This second route may supplement this pathway. All membrane-localized enzymes are coloured dark green in the image. First, dihydroxyacetone phosphate (or glycerone phosphate) from glycolysis is used by the cytosolic enzyme glycerol-3-phosphate dehydrogenase [NAD(+)] to synthesize sn-glycerol 3-phosphate. Second, the mitochondrial outer membrane enzyme glycerol-3-phosphate acyltransferase esterifies an acyl-group to the sn-1 position of sn-glycerol 3-phosphate to form 1-acyl-sn-glycerol 3-phosphate (lysophosphatidic acid or LPA). Third, the enzyme 1-acyl-sn-glycerol-3-phosphate acyltransferase converts LPA into phosphatidic acid (PA or 1,2-diacyl-sn-glycerol 3-phosphate) by esterifying an acyl-group to the sn-2 position of the glycerol backbone. PA is then transferred to the inner mitochondrial membrane to continue cardiolipin synthesis. Fourth, magnesium-dependent phosphatidate cytidylyltransferase catalyzes the conversion of PA into CDP-diacylglycerol. Fifth, CDP-diacylglycerol--glycerol-3-phosphate 3-phosphatidyltransferase synthesizes phosphatidylglycerophosphate (PGP). Sixth, phosphatidylglycerophosphatase and protein-tyrosine phosphatase dephosphorylates PGP to form phosphatidylglycerol (PG). Last, cardiolipin synthase catalyzes the synthesis of cardiolipin by transferring a phosphatidyl group from a second CDP-diacylglycerol to PG. It requires a divalent metal cation cofactor.

## Proteins
Phosphatidate cytidylyltransferase 2 (CDS2, O95674); Cardiolipin synthase (CRLS1, Q9UJA2); CDP-diacylglycerol--glycerol-3-phosphate 3-phosphatidyltransferase, mitochondrial (PGS1, Q32NB8); Glycerol-3-phosphate acyltransferase 1, mitochondrial (GPAM, Q9HCL2); Glycerol-3-phosphate dehydrogenase [NAD(+)], cytoplasmic (GPD1, P21695); Phosphatidylglycerophosphatase and protein-tyrosine phosphatase 1 (PTPMT1, Q8WUK0); 1-acyl-sn-glycerol-3-phosphate acyltransferase epsilon (AGPAT5, Q9NUQ2)

## Metabolites
CDP-DG(22:5(4Z,7Z,10Z,13Z,16Z)/16:0); CDP-DG(22:6(4Z,7Z,10Z,13Z,16Z,19Z)/22:5(4Z,7Z,10Z,13Z,16Z)); CL(22:5(4Z,7Z,10Z,13Z,16Z)/16:0/22:6(4Z,7Z,10Z,13Z,16Z,19Z)/22:5(4Z,7Z,10Z,13Z,16Z)); Coenzyme A; Cytidine monophosphate; Cytidine triphosphate; Dihydroxyacetone phosphate; Glycerol 3-phosphate; Hydrogen Ion; LPA(22:5(4Z,7Z,10Z,13Z,16Z)/0:0); NAD; NADH; Osbondoyl-CoA; PA(22:5(4Z,7Z,10Z,13Z,16Z)/16:0); PG(22:5(4Z,7Z,10Z,13Z,16Z)/16:0); PGP(22:5(4Z,7Z,10Z,13Z,16Z)/16:0); Palmityl-CoA; Phosphate; Pyrophosphate; Water

## Reactions and transport
1. NADH + Dihydroxyacetone phosphate + Hydrogen Ion => NAD + Glycerol 3-phosphate; catalyst: Glycerol-3-phosphate dehydrogenase [NAD(+)], cytoplasmic (GPD1)
2. Osbondoyl-CoA + Glycerol 3-phosphate => Coenzyme A + LPA(22:5(4Z,7Z,10Z,13Z,16Z)/0:0); catalyst: Glycerol-3-phosphate acyltransferase 1, mitochondrial (GPAM)
3. Palmityl-CoA + LPA(22:5(4Z,7Z,10Z,13Z,16Z)/0:0) => Coenzyme A + PA(22:5(4Z,7Z,10Z,13Z,16Z)/16:0); catalyst: 1-acyl-sn-glycerol-3-phosphate acyltransferase epsilon (AGPAT5)
4. Cytidine triphosphate + PA(22:5(4Z,7Z,10Z,13Z,16Z)/16:0) => Pyrophosphate + CDP-DG(22:5(4Z,7Z,10Z,13Z,16Z)/16:0); catalyst: Phosphatidate cytidylyltransferase 2 (CDS2); EC 2.7.7.41
5. Glycerol 3-phosphate + CDP-DG(22:5(4Z,7Z,10Z,13Z,16Z)/16:0) => Cytidine monophosphate + PGP(22:5(4Z,7Z,10Z,13Z,16Z)/16:0); catalyst: CDP-diacylglycerol--glycerol-3-phosphate 3-phosphatidyltransferase, mitochondrial (PGS1); EC 2.7.8.5
6. Water + PGP(22:5(4Z,7Z,10Z,13Z,16Z)/16:0) => PG(22:5(4Z,7Z,10Z,13Z,16Z)/16:0) + Phosphate; catalyst: Phosphatidylglycerophosphatase and protein-tyrosine phosphatase 1 (PTPMT1)
7. PG(22:5(4Z,7Z,10Z,13Z,16Z)/16:0) + CDP-DG(22:6(4Z,7Z,10Z,13Z,16Z,19Z)/22:5(4Z,7Z,10Z,13Z,16Z)) => Cytidine monophosphate + CL(22:5(4Z,7Z,10Z,13Z,16Z)/16:0/22:6(4Z,7Z,10Z,13Z,16Z,19Z)/22:5(4Z,7Z,10Z,13Z,16Z)); catalyst: Cardiolipin synthase (CRLS1)

## Linked pathways
Glycolysis via Dihydroxyacetone phosphate

## References
PMID 16678169, PMID 21173190, PMID 22409430, PMID 18238778, PMID 16460752, PMID 24549054, PMID 7772607, PMID 14702039, PMID 17974005